AGORA2 Faecalibacterium prausnitzii SL3 3: Lipopolysaccharide biosynthesis
Organism: Faecalibacterium prausnitzii SL3 3
3 reactions and 4 genes.

1. D-glycero-D-manno-heptose 1,7-bisphosphate phosphatase, EC 3.1.3.82, 3.1.3.83
   D-Glycero-D-manno-heptose 1,7-bisphosphate + Water => D-Glycero-D-manno-heptose 1-phosphate + hydrogenphosphate  (cytosol)
   Genes: g.2830.peg.268
   MetaNetX MNXR2786

2. 3-deoxy-manno-octulosonate cytidylyltransferase, EC 2.7.7.38
   CTP + 3-Deoxy-D-manno-2-octulosonate => CMP-3-deoxy-D-manno-octulosonate + Diphosphate  (cytosol)
   Genes: g.2830.peg.1196
   MetaNetX MNXR69298

3. dTDP-4-dehydrorhamnose reductase, reversible, EC 1.1.1.133
   dTDP-4-dehydro-6-deoxy-L-mannose(2-) + proton + Nicotinamide adenine dinucleotide phosphate - reduced <=> dTDP-L-rhamnose + Nicotinamide adenine dinucleotide phosphate  (cytosol)
   Genes: (g.2830.peg.2836 or g.2830.peg.1187) or (g.2830.peg.1187 or g.2830.peg.2836)
   MetaNetX MNXR69950

Genes: g.2830.peg.268, g.2830.peg.1196, g.2830.peg.2836, g.2830.peg.1187